Reactions with no subsystem in Veillonella parvula DSM 2008
Subsystem of Generated by homology with MetaCyc database (JunGeng/Microbiota-D3), a genome-scale metabolic model of Veillonella parvula DSM 2008. It holds 248 reactions and 248 genes.

1. lactate racemase, EC 5.1.2.1
   (S)-lactate ⇌ (R)-lactate  (system)
   Genes: larA

2. 1-acylglycerol-3-phosphate O-palmitoyltransferase, EC 2.3.1.51
   1-stearoyl-sn-glycerol 3-phosphate + Palmitoyl-ACP → Acyl carrier protein + 1-stearoyl-2-palmitoyl-sn-glycerol 3-phosphate  (system)
   Genes: CKV63_RS04245

3. 3',5'-nucleoside bisphosphate phosphatase, EC 3.1.3.97
   Nucleoside-3-5-bisphosphate + H2O → Nucleoside-Monophosphates + phosphate  (system)
   Genes: CKV63_RS04430

4. L-allo-threonine dehydrogenase
   L-allo-threonine + NADP+ → L-2-amino-3-oxobutanoate + NADPH + H+  (system)
   Genes: CKV63_RS00405

5. hydroxylamine reductase, EC 1.7.99.1
   A(H2) + hydroxylamine + H+ → ammonium + an oxidized electron carrier + H2O  (system)
   Genes: hcp

6. S-adenosylmethionine:homocysteine S-methyltransferase;S-adenosyl-L-methionine:homocysteine S-methyltransferase, EC 2.1.1.10
   L-homocysteine + S-Adenosyl-L-methionine → S-adenosyl-L-homocysteine + L-methionine + H+  (system)
   Genes: mmuM

7. S-adenosylhomocysteine deaminase, EC 3.5.4.28
   S-adenosyl-L-homocysteine + H2O → ammonium + S-Inosyl-L-homocysteine  (system)
   Genes: CKV63_RS04820

8. homoserine racemase
   L-homoserine ⇌ D-homoserine  (system)
   Genes: CKV63_RS01480

9. tRNA (5-methoxycarbonylmethoxyuridine)-ribose methyltransferase
   5-methoxycarbonylmethoxyU34-tRNA + S-Adenosyl-L-methionine → S-adenosyl-L-homocysteine + H+ + a 5-(methoxycarbonylmethoxy)-2'-O-methyluridine34 in tRNA  (system)
   Genes: trmL

10. D-3,4-dihydroxybutanal reductase, EC 1.1.1.2
   (3R)-3,4-dihydroxybutanal + NADPH + H+ → 1,3,4-butanetriol + NADP+  (system)
   Genes: CKV63_RS08475

11. tRNA threonylcarbamoyladenosine dehydratase
   ATP + N6-L-threonylcarbamoyladenine37-tRNAs → ADP + Cyclic-N6-threonylcarbamoyl-A37-tRNAs + H+ + phosphate  (system)
   Genes: CKV63_RS07035

12. 2''-O-acetyl-ADP-ribose deacetylase
   2''-O-acetyl-ADP-ribose + H2O → acetate + ADP-D-ribose + H+  (system)
   Genes: CKV63_RS03775
   Evidence: PMID 21257746

13. oxidized nucleoside triphosphate pyrophosphohydrolase;2-hydroxy-dATP diphosphatase, EC 3.6.1.56
   2-hydroxy-dATP + H2O → 2-hydroxy-dAMP + diphosphate + H+  (system)
   Genes: CKV63_RS08550
   Evidence: PMID 11756418, 11139615

14. (S)-NADHX dehydratase, EC 4.2.1.136
   ADP + (S)-NADHX → AMP + NADH + H+ + phosphate  (system)
   Genes: CKV63_RS05325
   Evidence: PMID 21994945

15. 4-hydroxythreonine kinase
   ATP + 4-hydroxy-L-threonine → 4-phosphooxy-L-threonine + ADP + H+  (system)
   Genes: thrB

16. inosine triphosphate pyrophosphatase, EC 3.6.1.66, 3.6.1.9
   ITP + H2O → IMP + diphosphate + H+  (system)
   Genes: CKV63_RS02195

17. GTPase;GTP triphosphatase;GTP phosphatase;GTP phosphohydrolase;GTPase, ribosome-stimulated, EC 3.6.5.1, 3.6.5.2, 3.6.5.3, 3.6.5.4, 3.6.5.5, 3.6.5.6, 3.6.1.15
   GTP + H2O → GDP + H+ + phosphate  (system)
   Genes: meaB or typA or CKV63_RS03200 or der or rsgA or lepA or era or tuf or hypB or meaB

18. dCMP phosphatase;dCMP phosphohydrolase, EC 3.1.3.89
   dCMP + H2O → 2'-deoxycytidine + phosphate  (system)
   Genes: yfbR

19. 3 methyl-adenine DNA glycosylase, EC 3.2.2.20
   DNA-3-methyladenines + H2O → 3-methyladenine + DNA with removed adenine mismatch leaving an AP site  (system)
   Genes: CKV63_RS09200

20. 4-nitrobenzaldehyde reductase, EC 1.1.1.91
   4-nitrobenzaldehyde + NADPH + H+ → 4-nitrobenzyl alcohol + NADP+  (system)
   Genes: CKV63_RS00905 or CKV63_RS08460

21. dTTP pyrophosphatase;dTTP pyrophosphohydrolase, EC 3.6.1.9
   dTTP + H2O → diphosphate + H+ + dTMP  (system)
   Genes: CKV63_RS06265

22. aminopeptidase
   Aminopeptidase-Substrates + H2O → Amino-Acids-20 + 2 H+ + C-terminal proteinogenic amino-acid residue  (system)
   Genes: CKV63_RS04660

23. p-aminobenzoylglutamate hydrolase;p-aminobenzoyl-glutamate hydrolase
   N-(4-aminobenzoyl)-L-glutamate + H2O → L-glutamate + 4-aminobenzoate  (system)
   Genes: CKV63_RS00770 or CKV63_RS00890

24. UDP-4-dehydro-6-deoxy-D-glucose aminotransferase, EC 2.6.1.92
   2-oxoglutarate + UDP-4-amino-D-fucose ⇌ UDP-4-dehydro-6-deoxy-alpha-D-glucose + L-glutamate  (system)
   Genes: CKV63_RS03420
   Evidence: PMID 23458065

25. 2'-deoxyribonucleoside 5'-monophosphate phosphatase;5'-deoxynucleotidase;5'-deoxyribonucleotidase, EC 3.1.3.89
   Deoxy-Ribonucleoside-Monophosphates + H2O → Deoxy-Ribonucleosides + phosphate  (system)
   Genes: yfbR

26. protein-(glutamine-N5) methyltransferase, EC 2.1.1.297
   -Gln- + S-Adenosyl-L-methionine → S-adenosyl-L-homocysteine + H+ + N(5)-methyl-L-glutamine residue  (system)
   Genes: prmC

27. peptidoglycan DD-endopeptidase MepM;murein DD-endopeptidase;peptidoglycan DD-endopeptidase MepH;meso-diaminopimelic acid-D-alanyl endopeptidase
   CPD0-1181 + H2O → CPD0-1182 + CPD0-1183  (system)
   Genes: CKV63_RS06010

28. serine endoprotease
   General-Protein-Substrates + H2O → 2 H+ + 2 C-terminal proteinogenic amino-acid residue  (system)
   Genes: CKV63_RS02005

29. fructose-6-phosphate aldolase
   beta-D-fructofuranose 6-phosphate ⇌ dihydroxyacetone + D-glyceraldehyde 3-phosphate  (system)
   Genes: fsa

30. cysteine sulfinate desulfinase
   3-sulfino-L-alanine + H2O → L-alanine + H+ + sulfite  (system)
   Genes: CKV63_RS05235 or CKV63_RS01705

31. 3-hydroxy acid dehydrogenase
   NADP+ + L-serine → 2-aminomalonate semialdehyde + NADPH + H+  (system)
   Genes: CKV63_RS00405

32. glutathione exporter
   ATP + H2O → ADP + H+ + phosphate  (system)
   Genes: cydD

33. L,D-carboxypeptidase
   UDP-N-acetylmuramoyl-L-alanyl-gamma-D-glutamyl-meso-2,6-diaminopimeloyl-D-alanine + H2O → D-alanine + UDP-N-acetyl-alpha-D-muramoyl-L-alanyl-gamma-D-glutamyl-meso-2,6-diaminopimelate  (system)
   Genes: CKV63_RS02495
   Evidence: PMID 10428950

34. xanthosine triphosphate pyrophosphatase, EC 3.6.1.66
   H2O + XTP → diphosphate + H+ + XMP  (system)
   Genes: CKV63_RS02195

35. xanthosine-5'-phosphate:ammonia ligase (AMP-forming)
   ammonium + ATP + XMP → AMP + GMP + diphosphate + 2 H+  (system)
   Genes: guaA

36. GMP reductase, EC 1.7.1.7
   GMP + NADPH + 2 H+ → ammonium + IMP + NADP+  (system)
   Genes: CKV63_RS06625

37. deoxyinosine triphosphate pyrophosphatase, EC 3.6.1.66
   dITP + H2O → dIMP + diphosphate + H+  (system)
   Genes: CKV63_RS02195

38. D-tartrate dehydratase, EC 4.2.1.81
   D-tartrate ⇌ oxaloacetate + H2O  (system)
   Genes: CKV63_RS07875

39. cobalt-cofactor III methyltransferase, EC 2.1.1.272
   cobalt-factor III + A(H2) + S-Adenosyl-L-methionine → S-adenosyl-L-homocysteine + an oxidized electron carrier + cobalt-precorrin-4  (system)
   Genes: WP_071840070.1

40. dAMP phosphohydrolase;dAMP phosphatase, EC 3.1.3.89
   dAMP + H2O → 2'-deoxyadenosine + phosphate  (system)
   Genes: yfbR
   Evidence: PMID 15489502

41. dUMP phosphohydrolase, EC 3.1.3.89
   dUMP + H2O → 2'-deoxyuridine + phosphate  (system)
   Genes: yfbR
   Evidence: PMID 15489502

42. AMP kinase (GTP), EC 2.7.4.4
   AMP + GTP → ADP + GDP  (system)
   Genes: CKV63_RS07575
   Evidence: PMID 8650159

43. cobinamide adenosyltransferase, EC 2.5.1.17
   2 ATP + 2 cob(II)inamide + Reduced-Flavoproteins → 2 adenosylcobinamide + Oxidized-Flavoproteins + 2 triphosphate + 2 H+  (system)
   Genes: CKV63_RS09460

44. GTP:adenosylcobinamide phosphotransferase, EC 2.7.1.156
   adenosylcobinamide + GTP → adenosyl-cobinamide phosphate + GDP + H+  (system)
   Genes: cobU

45. purine triphosphate:adenosylcobinamide phosphotransferase;adenosylcobinamide kinase, EC 2.7.1.156
   adenosylcobinamide + NTP → adenosyl-cobinamide phosphate + H+ + NDP  (system)
   Genes: cobU

46. hydroperoxylinolenate reductase
   13(S)-HPOTE + NADPH + H+ → 13(S)-HOT + NADP+ + H2O  (system)
   Genes: CKV63_RS08825
   Evidence: PMID 11418106

47. ATPase;ATP phosphatase;ATP triphosphatase, EC 3.6.1.15, 3.6.1.3
   ATP + H2O → ADP + H+ + phosphate  (system)
   Genes: ychF

48. L-2-hydroxycarboxylate dehydrogenase (NAD+), EC 1.1.1.337
   (S)-2-Hydroxyacid + NAD+ ⇌ 2-Oxo-carboxylates + NADH + H+  (system)
   Genes: CKV63_RS08220

49. nitrite reductase - NADH dependent, EC 1.7.1.15
   3 NADH + nitrite + 5 H+ → ammonium + 3 NAD+ + 2 H2O  (system)
   Genes: CKV63_RS09425
   Evidence: PMID 4147887, 7030314, 6297458, 1435259

50. acetylpolyamine amidohydrolase, EC 3.5.1.62
   N-acetylputrescine + H2O → acetate + putrescine  (system)
   Genes: CKV63_RS02185

51. NADPHX epimerase, EC 5.1.99.6
   (R)-NADPHX → (S)-NADPHX  (system)
   Genes: CKV63_RS05325
   Evidence: PMID 21994945

52. (S)-NADPHX dehydratase, EC 4.2.1.136
   ADP + (S)-NADPHX → AMP + NADPH + H+ + phosphate  (system)
   Genes: CKV63_RS05325
   Evidence: PMID 21994945

53. pyruvate formate lyase activating enzyme;Pfl-activating enzyme, EC 1.97.1.4
   -Gly- + Reduced-flavodoxins + S-Adenosyl-L-methionine → 5'-deoxyadenosine + FMNH + -Gly(.)- + L-methionine + H+  (system)
   Genes: pflA

54. O6-alkylguanine-DNA-alkyltransferase;O-6-methylguanine-DNA methyltransferase, EC 2.1.1.63
   DNA (CONTAINING 6-O-METHYLGUANINE) + PROT-CYS → DNA-Guanines + Protein-S-methyl-L-cysteine  (system)
   Genes: CKV63_RS03785

55. L-serine dehydratase;L-serine ammonia-lyase;serine deaminase;L-serine deaminase, EC 4.3.1.17
   L-serine → ammonium + pyruvate  (system)
   Genes: ilvA or sdaAA

56. carbamoyltransferase
   ATP + carbamoyl phosphate + C-terminal L-cysteine + H2O → AMP + C-terminal S-carboxamide-L-cysteinyl residue + diphosphate + H+ + phosphate  (system)
   Genes: hypF

57. [HypE]-S-carboxamide dehydratase
   ATP + C-terminal S-carboxamide-L-cysteinyl residue → ADP + HypE-S-cyanate + H+ + phosphate  (system)
   Genes: hypE
   Evidence: PMID 15291820

58. 2,3-diaminopropionate ammonia-lyase, EC 4.3.1.15
   2-amino-3-ammoniopropanoate + H2O → 2 ammonium + pyruvate  (system)
   Genes: dpaL

59. DNA-AP site lyase, EC 4.2.99.18
   DNA containing an apurinic/apyrimidinic site → 3-terminal-unsaturated-sugars + 5-Phospho-terminated-DNAs + H+  (system)
   Genes: nth

60. DNA ligase, EC 6.5.1.6, 6.5.1.2
   3-Hydroxy-Terminated-DNAs + 5-Phospho-terminated-DNAs + NAD+ → AMP + DNA-N + beta-nicotinamide D-ribonucleotide + H+  (system)
   Genes: ligA

61. methionine aminopeptidase, EC 3.4.11.18
   Protein-With-N-Terminal-Met + H2O → L-methionine + N-Terminal amino acid  (system)
   Genes: map

62. peptide deformylase, EC 3.5.1.88
   (2S)-2-(formylamino)-4-(methylthio)butanoyl + H2O → formate + (2S)-2-ammonio-4-(methylsulfanyl)butanoyl  (system)
   Genes: def

63. succinate:L-aspartate antiporter;L-aspartate:succinate antiporter
   ⇌
   Genes: CKV63_RS03670

64. precorrin-2 cobaltochelatase, EC 4.99.1.3
   Co2+ + precorrin-2 → cobalt-precorrin-2 + 4 H+  (system)
   Genes: CKV63_RS05760 or CKV63_RS05780

65. cobalt-precorrin-2 (C20)-methyltransferase, EC 2.1.1.151
   cobalt-precorrin-2 + S-Adenosyl-L-methionine → S-adenosyl-L-homocysteine + cobalt-precorrin-3  (system)
   Genes: cobI

66. tripeptide aminopeptidase, EC 3.4.11.4
   L-amino acid tripeptide zwitterion + H2O → Amino-Acids-20 + DIPEPTIDES  (system)
   Genes: pepT

67. nonspecific dipeptidase, EC 3.4.13.18
   DIPEPTIDES + H2O → 2 Amino-Acids-20  (system)
   Genes: CKV63_RS01375

68. beta-N-acetylhexosaminidase;beta-N-acetylglucosaminidase;N-acetyl-beta-D-galactosaminidase, EC 3.2.1.52
   N-Acetyl-beta-D-Hexosaminides + H2O → Alcohols + N-acetyl-beta-D-hexosamines  (system)
   Genes: CKV63_RS09130

69. biotin-ATP ligase, EC 6.3.4.15
   ATP + biotin + H+ → biotinyl-5'-adenylate + diphosphate  (system)
   Genes: CKV63_RS02575

70. undecaprenyl-phosphate galactose phosphotransferase, EC 2.7.8.6
   UDP-alpha-D-galactose + di-trans,octa-cis-undecaprenyl phosphate ⇌ alpha-D-galactosyl-diphosphoundecaprenol + UMP  (system)
   Genes: wbaP

71. tRNA pseudouridine55 synthase, EC 5.4.99.25
   a tRNA uridine55 → a pseudouridine55 in tRNA  (system)
   Genes: CKV63_RS04015

72. 23S rRNA pseudouridine1911/1915/1917 synthase, EC 5.4.99.23
   23S-rRNA-uridine1911-1915-1917 → 23S-rRNA-pseudouridine1911-1915-1917  (system)
   Genes: CKV63_RS05850 or CKV63_RS06295 or CKV63_RS08440

73. 23S rRNA pseudouridine2605 synthase, EC 5.4.99.22
   23S-rRNA-uridine2605 → 23S-rRNA-pseudouridine2605  (system)
   Genes: CKV63_RS04230

74. 16S rRNA pseudouridine516 synthase, EC 5.4.99.19
   16S-rRNA-uridine516 → 16S-rRNA-pseudouridine516  (system)
   Genes: CKV63_RS04655

75. O4-methylthymine-DNA methyltransferase;O-4-methylthymine-DNA methyltransferase, EC 2.1.1.63
   CPD-19186 + PROT-CYS → Protein-S-methyl-L-cysteine + a thymine in DNA  (system)
   Genes: CKV63_RS03785

76. tRNA (adenine22-N1)-methyltransferase, EC 2.1.1.217
   S-Adenosyl-L-methionine + an adenine22 in tRNA → S-adenosyl-L-homocysteine + H+ + N1-methyladenine22 in tRNA  (system)
   Genes: CKV63_RS06060

77. tRNA (cytidine-2'-O)-ribose methyltransferase, EC 2.1.1.207
   Cytidine-34-tRNAs + S-Adenosyl-L-methionine → 2-O-Methylcytidine-34-tRNAs + S-adenosyl-L-homocysteine + H+  (system)
   Genes: trmL

78. peptidyl-tRNA hydrolase, EC 3.1.1.29
   N-Substituted-Aminoacyl-tRNA + H2O → N-Substituted-Amino-Acids + H+ + an uncharged tRNA  (system)
   Genes: pth

79. tRNA (guanine37-N1)-methyltransferase;tRNA m1G37 methyltransferase, EC 2.1.1.228
   Guanine37-in-tRNA + S-Adenosyl-L-methionine → S-adenosyl-L-homocysteine + H+ + an N1-methylguanine37 in tRNA  (system)
   Genes: trmD

80. tRNA pseudouridine38-40 synthase, EC 5.4.99.12
   a tRNA uridine38-40 → a pseudouridine38-40 in tRNA  (system)
   Genes: truA

81. tRNA-dihydrouridine synthase;tRNA-dihydrouridine16 synthase
   NADPH + H+ + a tRNA containing uridine → NADP+ + a tRNA containing 5,6-dihydrouridine  (system)
   Genes: dusB
   Evidence: PMID 11983710

82. tRNA (5-carboxymethylaminomethyluridine)-ribose methyltransferase, EC 2.1.1.207
   5-carbo-me-ami-me-ur-34-tRNALeu + S-Adenosyl-L-methionine → 5-CarboxyMeAmMe-2-O-MeU34-tRNALeu + S-adenosyl-L-homocysteine + H+  (system)
   Genes: trmL

83. selenite ABC transporter;selenite  ABC transporter
   ATP + H2O → ADP + H+ + phosphate  (system)
   Genes: CKV63_RS00600

84. sulfate  ABC transporter;sulfate ABC transporter
   ATP + H2O → ADP + H+ + phosphate  (system)
   Genes: CKV63_RS00600

85. Transport of L-Ala-D-Glu-meso-A2pm
   ATP + H2O → ADP + H+ + phosphate  (system)
   Genes: CKV63_RS02465 or CKV63_RS02490 or CKV63_RS00440 or CKV63_RS02470 or CKV63_RS02475 or CKV63_RS02480

86. transport of glycine
   ⇌
   Genes: CKV63_RS08380

87. n-hexane efflux pump
   →
   Genes: CKV63_RS05100 or CKV63_RS05105

88. 10-formyltetrahydrofolate:L-methionyl-tRNAfMet N-formyltransferase, EC 2.1.2.9
   FORMYL-THF-GLU-N + L-methionyl-tRNA(fMet) → N-formyl-L-methionyl-tRNA(fMet) + H+ + H4PteGlun  (system)
   Genes: fmt

89. fumarate:H+ symporter
   ⇌
   Genes: CKV63_RS03670

90. transport of glutathione
   ATP + H2O → ADP + H+ + phosphate  (system)
   Genes: CKV63_RS00425 or CKV63_RS08050 or CKV63_RS08055 or CKV63_RS08060 or nikC or nikB

91. murein transpeptidase;peptidoglycan DD transpeptidase, EC 3.4.16.4
   2 a peptidoglycan dimer (meso-diaminopimelate containing) → a peptidoglycan with D,D cross-links (meso-diaminopimelate containing) + D-alanine  (system)
   Genes: mrdA or WP_042466817.1
   Evidence: PMID 11555614

92. transport of succinate;succinate:H+ symporter;succinate transporter
   ⇌
   Genes: CKV63_RS04315

93. succinate:fumarate antiporter;fumarate:succinate antiporter
   ⇌
   Genes: CKV63_RS03670

94. D-tartrate:succinate antiporter
   ⇌
   Genes: CKV63_RS03670

95. tRNA adenosine34 deaminase
   H+ + H2O + [tRNAArg2]-adenosine34 → ammonium + Hypoxanthine-37-In-tRNA-Alanines  (system)
   Genes: tadA

96. Zn2+ ABC transporter
   ATP + H2O → ADP + H+ + phosphate  (system)
   Genes: CKV63_RS01195

97. cyclic-di-AMP phosphodiesterase
   cyclic di-3',5'-adenylate + H2O → 5'-O-phosphonoadenylyl-(3'rarr5')-adenosine + H+  (system)
   Genes: CKV63_RS08670

98. pApA hydrolase
   5'-O-phosphonoadenylyl-(3'rarr5')-adenosine + H2O → 2 AMP + H+  (system)
   Genes: CKV63_RS04010

99. putrescine:L-ornithine antiporter
   ⇌
   Genes: potE

100. 16S rRNA 2'-O-ribose C1402 methyltransferase, EC 2.1.1.198
   16S rRNA cytosine + S-Adenosyl-L-methionine → 16S-rRNA-2-O-methylcytidine1402 + S-adenosyl-L-homocysteine + H+  (system)
   Genes: rsmI

101. tRNA m2A37 methyltransferase
   2 Reduced-2Fe-2S-Ferredoxins + 2 S-Adenosyl-L-methionine + 16S -rRNA adenine → S-adenosyl-L-homocysteine + 5'-deoxyadenosine + L-methionine + 2 Oxidized-2Fe-2S-Ferredoxins + 2-O-methyladenosine1067 in 23S rRNA  (system)
   Genes: rlmN

102. lysine:H+ symporter
   ⇌
   Genes: CKV63_RS00040

103. 16S rRNA m62A1518,m62A1519 dimethyltransferase, EC 2.1.1.182
   16S-rRNA-adenine1518-adenine1519 + 4 S-Adenosyl-L-methionine → 16S-rRNA-N6-dimethyladenine1518-1519 + 4 S-adenosyl-L-homocysteine + 4 H+  (system)
   Genes: rsmA

104. deoxycholate efflux pump
   →
   Genes: CKV63_RS00050

105. quinol:hydrogen peroxide oxidoreductase
   6-decylubiquinol + hydrogen peroxide ⇌ 6-decylubiquinone + 2 H2O  (system)
   Genes: cydB

106. cobinamide ABC transporter
   ATP + H2O → ADP + H+ + phosphate  (system)
   Genes: CKV63_RS00990 or CKV63_RS00315 or CKV63_RS00340

107. 16S rRNA m4C1402 methyltransferase, EC 2.1.1.199
   16S rRNA cytosine + S-Adenosyl-L-methionine → 16S-rRNA-N4-methylcytidine1402 + S-adenosyl-L-homocysteine + H+  (system)
   Genes: rsmH

108. 16S rRNA m5C967 methyltransferase, EC 2.1.1.176
   16S-rRNA-cytosine967 + S-Adenosyl-L-methionine → 16S-rRNA-5-O-methylcytosine967 + S-adenosyl-L-homocysteine + H+  (system)
   Genes: rsmB

109. cytosine transporter
   ⇌
   Genes: CKV63_RS09245

110. 23S rRNA m2A2503 methyltransferase, EC 2.1.1.192
   23S-rRNA-adenine-2503 + 2 Reduced-2Fe-2S-Ferredoxins + 2 S-Adenosyl-L-methionine → 23S-rRNA-2-methyladenine2503 + S-adenosyl-L-homocysteine + 5'-deoxyadenosine + L-methionine + 2 Oxidized-2Fe-2S-Ferredoxins  (system)
   Genes: rlmN

111. lanthionine ABC transporter
   ATP + H2O → ADP + H+ + phosphate  (system)
   Genes: CKV63_RS03905 or CKV63_RS01520

112. 23S rRNA m5U1939 methyltransferase, EC 2.1.1.190
   23S-rRNA-uracil-1939 + S-Adenosyl-L-methionine → 23S-rRNA 5-methyluridine + S-adenosyl-L-homocysteine + H+  (system)
   Genes: rlmD

113. 16S rRNA m7G527 methyltransferase, EC 2.1.1.170
   16S-rRNA-guanine-527 + S-Adenosyl-L-methionine → 16S-rRNA-N7-methylguanine527 + S-adenosyl-L-homocysteine  (system)
   Genes: rsmG

114. 16S rRNA (cytidine1409-2'-O)-methyltransferase, EC 2.1.1.227
   16S-rRNA-cytidine1409 + S-Adenosyl-L-methionine → 16S-rRNA-2-O-methylcytidine1409 + S-adenosyl-L-homocysteine + H+  (system)
   Genes: CKV63_RS04710

115. export of Ag+
   →
   Genes: CKV63_RS06960

116. 23S rRNA 2'-O-ribose G2251 methyltransferase, EC 2.1.1.185
   23S-rRNA-guanine-2551 + S-Adenosyl-L-methionine → 2-O-methylguanosine2251 in 23S rRNA + S-adenosyl-L-homocysteine + H+  (system)
   Genes: rlmB

117. chloride:H+ antiporter;chloride:H+ antiporter ClcA
   ⇌
   Genes: CKV63_RS09120

118. Li+:H+ antiporter
   ⇌
   Genes: nhaA or nhaA

119. 23S rRNA (cytidine1920-2'-O)-methyltransferase, EC 2.1.1.226
   23S-rRNA-cytidine-1920 + S-Adenosyl-L-methionine → 23S-rRNA-2-O-methylcytidine1920 + S-adenosyl-L-homocysteine + H+  (system)
   Genes: CKV63_RS04710

120. L-tartrate:succinate antiporter
   ⇌
   Genes: CKV63_RS05950 or CKV63_RS07380

121. N-acetyl-DL-methionine transport
   ATP + H2O → ADP + H+ + phosphate  (system)
   Genes: CKV63_RS02130 or CKV63_RS08480 or CKV63_RS08245 or CKV63_RS00595 or CKV63_RS01290 or CKV63_RS01295 or CKV63_RS01300 or CKV63_RS02060 or CKV63_RS02125 or ftsE

122. transport of L-valine, EC 7.4.2.2
   ATP + H2O → ADP + H+ + phosphate  (system)
   Genes: CKV63_RS03385 or CKV63_RS03390 or CKV63_RS03380 or CKV63_RS03395

123. transport of adenine
   ⇌
   Genes: CKV63_RS02600 or CKV63_RS08350 or CKV63_RS03940

124. Fe2+ transporter
   →
   Genes: feoB

125. norfloxacin:Na+ antiport
   ⇌
   Genes: CKV63_RS03620

126. S-sulfocysteine:H+ symporter
   ⇌
   Genes: CKV63_RS08495

127. L-cysteine exporter
   ATP + H2O → ADP + H+ + phosphate  (system)
   Genes: cydD

128. L-phenylalanine transport;transport of L-phenylalanine, EC 7.4.2.2
   ATP + H2O → ADP + H+ + phosphate  (system)
   Genes: CKV63_RS03385 or CKV63_RS03390 or CKV63_RS03380 or CKV63_RS03395

129. Fe2+:H+ symporter
   ⇌
   Genes: CKV63_RS00730

130. D-cystine:H+ symporter
   ⇌
   Genes: CKV63_RS08495

131. branched chain amino acid transporter BrnQ
   ⇌
   Genes: brnQ

132. glyoxal reductase, EC 1.1.1.91
   glyoxal + NADH-P-OR-NOP + H+ → glycolaldehyde + NAD(P)+  (system)
   Genes: CKV63_RS00905 or CKV63_RS08460

133. Mn2+ exporter
   →
   Genes: CKV63_RS06205

134. transport of L-glutamate, EC 7.4.2.1
   ATP + H2O → ADP + H+ + phosphate  (system)
   Genes: CKV63_RS01515

135. transport of D-cycloserine
   ⇌
   Genes: CKV63_RS08380
   Evidence: PMID 4574696, 1097389

136. cob(I)yrinic acid a,c-diamide adenosyltransferase;cobinamide adenosyltransferase, EC 2.5.1.17
   2 ATP + 2 cob(II)yrinate a,c-diamide + Reduced-Flavoproteins → 2 adenosyl-cob(III)yrinate a,c-diamide + Oxidized-Flavoproteins + 2 triphosphate + 2 H+  (system)
   Genes: cobO

137. cobalamin adenosyltransferase, EC 2.5.1.17
   2 ATP + 2 cob(II)alamin + Reduced-Flavoproteins → 2 adenosylcobalamin + Oxidized-Flavoproteins + 2 triphosphate + 2 H+  (system)
   Genes: CKV63_RS04610

138. ethidium efflux pump
   →
   Genes: CKV63_RS05100 or CKV63_RS05105

139. L-cystine ABC transporter
   ATP + H2O → ADP + H+ + phosphate  (system)
   Genes: CKV63_RS03905 or CKV63_RS01520

140. transport of L-aspartate;L-aspartate:H+ symporter;aspartate transport
   ⇌
   Genes: CKV63_RS04315

141. Transport of a dipeptide
   ATP + H2O → ADP + H+ + phosphate  (system)
   Genes: CKV63_RS00435

142. transport of D-ribose
   ATP + H2O → ADP + H+ + phosphate  (system)
   Genes: CKV63_RS00530 or rbsB or CKV63_RS00535

143. transport of ferric enterobactin
   ATP + H2O → ADP + H+ + phosphate  (system)
   Genes: CKV63_RS01010 or CKV63_RS07355 or CKV63_RS00345 or CKV63_RS00995 or CKV63_RS01635 or CKV63_RS05790 or CKV63_RS08725

144. transport of L-aspartate, EC 7.4.2.1
   ATP + H2O → ADP + H+ + phosphate  (system)
   Genes: CKV63_RS01515

145. transport of D-serine
   ⇌
   Genes: CKV63_RS08380
   Evidence: PMID 4574696, 1097389

146. decanoate efflux pump
   →
   Genes: CKV63_RS05100 or CKV63_RS05105

147. bicozamycin:H+ antiporter
   ⇌
   Genes: CKV63_RS08235 or CKV63_RS01670

148. xanthine:H+ symporter XanQ;xanthine:H+ symporter XanP
   ⇌
   Genes: CKV63_RS06435 or CKV63_RS06555

149. taurine ABC transporter
   ATP + H2O → ADP + H+ + phosphate  (system)
   Genes: CKV63_RS08700

150. putrescine/spermidine ABC transporter;transport of putresince
   ATP + H2O → ADP + H+ + phosphate  (system)
   Genes: CKV63_RS02660 or CKV63_RS07535

151. serine/threonine:Na+ symporter
   ⇌
   Genes: sstT

152. novobiocin efflux pump
   →
   Genes: CKV63_RS00050

153. ferric coprogen ABC transporter
   ATP + H2O → ADP + H+ + phosphate  (system)
   Genes: CKV63_RS01630

154. uracil:H+ symporter;uracil:H+ symporter UraA
   ⇌
   Genes: uraA

155. (S)-lactate transporter
   ⇌
   Genes: CKV63_RS08225

156. vitamin B12 ABC transporter
   ATP + H2O → ADP + H+ + phosphate  (system)
   Genes: CKV63_RS00990 or CKV63_RS00315 or CKV63_RS00340

157. nickel ABC transporter
   ATP + H2O → ADP + H+ + phosphate  (system)
   Genes: CKV63_RS00420

158. export of Cu+
   →
   Genes: CKV63_RS06960

159. Cu+ exporting P-type ATPase
   ATP + H2O → ADP + H+ + phosphate  (system)
   Genes: WP_012863834.1 or CKV63_RS03235 or WP_042466709.1

160. methionine transport
   ATP + H2O → ADP + H+ + phosphate  (system)
   Genes: CKV63_RS02130 or CKV63_RS08480 or CKV63_RS08245 or CKV63_RS00595 or CKV63_RS01290 or CKV63_RS01295 or CKV63_RS01300 or CKV63_RS02060 or CKV63_RS02125 or ftsE

161. cefoperazone ABC exporter, EC 7.6.2.2
   ATP + H2O → ADP + H+ + phosphate  (system)
   Genes: CKV63_RS06940 or CKV63_RS06945 or WP_012864688.1

162. Na+:H+ antiporter;Na+ : H+ antiporter
   ⇌
   Genes: nhaA or nhaA

163. fumarate transporter;transport of fumarate
   ⇌
   Genes: CKV63_RS04315

164. urate:H+ symporter
   ⇌
   Genes: CKV63_RS06435 or CKV63_RS06555

165. L-methionine S-oxide transport
   ATP + H2O → ADP + H+ + phosphate  (system)
   Genes: CKV63_RS02130 or CKV63_RS08480 or CKV63_RS08245 or CKV63_RS00595 or CKV63_RS01290 or CKV63_RS01295 or CKV63_RS01300 or CKV63_RS02060 or CKV63_RS02125 or ftsE

166. choline:H+ symporter
   ⇌
   Genes: CKV63_RS07715

167. tetraphenylphosphonium:Na+ antiport
   ⇌
   Genes: CKV63_RS03620

168. D-cystine ABC transporter
   ATP + H2O → ADP + H+ + phosphate  (system)
   Genes: CKV63_RS03905 or CKV63_RS01520

169. homocystine ABC transporter
   ATP + H2O → ADP + H+ + phosphate  (system)
   Genes: CKV63_RS03905 or CKV63_RS01520

170. branched chain amino acid transporter BrnQ
   ⇌
   Genes: brnQ

171. djenkolate ABC transporter
   ATP + H2O → ADP + H+ + phosphate  (system)
   Genes: CKV63_RS03905 or CKV63_RS01520

172. Zn2+-exporting ATPase
   ATP + H2O → ADP + H+ + phosphate  (system)
   Genes: CKV63_RS08635

173. citrate:succinate antiporter
   ⇌
   Genes: CKV63_RS01315 or CKV63_RS03820 or CKV63_RS07185

174. transport of a quarternary amine
   ATP + H2O → ADP + H+ + phosphate  (system)
   Genes: CKV63_RS07530

175. gentamicin efflux pump
   →
   Genes: CKV63_RS05105

176. L-cystine:H+ symporter
   ⇌
   Genes: CKV63_RS08495

177. ferric dihyroxybenzoylserine outer membrane transporter
   →
   Genes: CKV63_RS08740

178. sn-glycerol 3-phosphate:phosphate antiporter
   ⇌
   Genes: pgtP or pgtP

179. flavin mononucleotide (FMN) export
   →
   Genes: CKV63_RS07505

180. transport of ferric dicitrate
   ATP + H2O → ADP + H+ + phosphate  (system)
   Genes: CKV63_RS00320 or CKV63_RS05795 or CKV63_RS06870 or CKV63_RS06875 or CKV63_RS08730

181. fructoselysine transporter
   →
   Genes: CKV63_RS05875

182. transport of beta-alanine
   ⇌
   Genes: CKV63_RS08380
   Evidence: PMID 4574696, 1097389

183. uroporphyrinogen-I decarboxylase;uroporphyrinogen I decarboxylase;uroporphyrinogen decarboxylase, EC 4.1.1.37
   uroporphyrinogen-I + 4 H+ → 4 CO2 + coproporphyrinogen I  (system)
   Genes: hemE

184. putrescine:H+ symporter;putrescine:H+ symporter PlaP;putrescine:H+ symporter PuuP
   ⇌
   Genes: potE

185. enterobactin efflux pump
   →
   Genes: CKV63_RS05100 or CKV63_RS05105

186. K+ transporter Kup;K+ transporter TrkH;K+ transporter TrkG
   ⇌
   Genes: CKV63_RS04175

187. malate:succinate antiporter;succinate:malate antiporter
   ⇌
   Genes: CKV63_RS03670

188. selenate ABC transporter;selenate  ABC transporter
   ATP + H2O → ADP + H+ + phosphate  (system)
   Genes: CKV63_RS00600

189. thiosulfate ABC transporter
   ATP + H2O → ADP + H+ + phosphate  (system)
   Genes: CKV63_RS00600

190. transport of proline
   ATP + H2O → ADP + H+ + phosphate  (system)
   Genes: CKV63_RS07530

191. transport of D-alanine
   ⇌
   Genes: CKV63_RS08380

192. acriflavine efflux pump;acriflavin efflux pump
   →
   Genes: CKV63_RS05100 or CKV63_RS05105

193. ferrichrome ABC transporter
   ATP + H2O → ADP + H+ + phosphate  (system)
   Genes: CKV63_RS01630

194. transport of nitrite;nitrite transporter NirC
   →
   Genes: CKV63_RS01100

195. proline:Na+ symporter
   ⇌
   Genes: putP

196. glycolate transporter
   ⇌
   Genes: CKV63_RS08225

197. (R)-lactate transporter
   ⇌
   Genes: CKV63_RS08225

198. transport of an aliphatic sulfonate
   ATP + H2O → ADP + H+ + phosphate  (system)
   Genes: CKV63_RS08705

199. beta-isopropylmalate dehydrogenase;3-isopropylmalate dehydrogenase (decarboxylating), EC 1.1.1.85
   (2R,3S)-3-isopropylmalate + NAD+ → 4-methyl-2-oxopentanoate + CO2 + NADH  (system)
   Genes: leuB

200. pyruvate:H+ symporter
   ⇌
   Genes: CKV63_RS00670

201. transport of molybdate;molybdate ABC transporter
   ATP + H2O → ADP + H+ + phosphate  (system)
   Genes: CKV63_RS00600 or modA or modB or CKV63_RS01555

202. deoxycholate:Na+ antiport
   ⇌
   Genes: CKV63_RS03620

203. transport and phosphorylation of L-ascorbate, EC 2.7.1.194
   L-ascorbate + Hpr-pi-phospho-L-histidines → -His- + L-ascorbate 6-phosphate  (system)
   Genes: CKV63_RS06865 or CKV63_RS06855

204. diaminopimelate ABC transporter
   ATP + H2O → ADP + H+ + phosphate  (system)
   Genes: CKV63_RS03905 or CKV63_RS01520

205. flavin adenine dinucleotide (FAD) export
   →
   Genes: CKV63_RS07505

206. (S)-2-hydroxybutanoate transporter
   ⇌
   Genes: CKV63_RS08225

207. branched chain amino acid transporter BrnQ
   ⇌
   Genes: brnQ

208. transport of L-leucine;L-leucine transport, EC 7.4.2.2
   ATP + H2O → ADP + H+ + phosphate  (system)
   Genes: CKV63_RS03385 or CKV63_RS03390 or CKV63_RS03380 or CKV63_RS03395

209. transport of L-isoleucine, EC 7.4.2.2
   ATP + H2O → ADP + H+ + phosphate  (system)
   Genes: CKV63_RS03385 or CKV63_RS03390 or CKV63_RS03380 or CKV63_RS03395

210. ribonucleoside triphosphate reductase activase
   Reduced-flavodoxins + Ribonuc-tri-P-reductases-inactive + S-Adenosyl-L-methionine → 5'-deoxyadenosine + FMNH + L-methionine + H+ + Ribonuc-tri-P-reductases-active  (system)
   Genes: nrdG

211. methionine transport
   ATP + H2O → ADP + H+ + phosphate  (system)
   Genes: CKV63_RS02130 or CKV63_RS08480 or CKV63_RS08245 or CKV63_RS00595 or CKV63_RS01290 or CKV63_RS01295 or CKV63_RS01300 or CKV63_RS02060 or CKV63_RS02125 or ftsE

212. homocystine:H+ symporter
   ⇌
   Genes: CKV63_RS08495

213. Mn2+:H+ symporter
   ⇌
   Genes: CKV63_RS00730

214. pyridinium-3,5-biscarboxylic acid mononucleotide sulfurtransferase, EC 4.4.1.37
   ATP + pyridin-1-ium-3,5-dicarboxylate mononucleotide + -Cys- → AMP + a [LarE]-dehydroalanine + pyridin-1-ium-3-carboxylate-5-thiocarboxylate mononucleotide + diphosphate  (system)
   Genes: larE

215. pyridinium-3-carboxylate-5-thiocarboxylate mononucleotide sulfurtransferase, EC 4.4.1.37
   ATP + pyridin-1-ium-3-carboxylate-5-thiocarboxylate mononucleotide + -Cys- → AMP + a [LarE]-dehydroalanine + pyridin-1-ium-3,5-bisthiocarboxylate mononucleotide + diphosphate  (system)
   Genes: larE

216. citrate lyase, EC 4.1.3.6
   citrate → acetate + oxaloacetate  (system)
   Genes: citF

217. propionate transporter
   →
   Genes: putP

218. psicoselysine transporter
   →
   Genes: CKV63_RS05875

219. transport of L-glutamine, EC 7.4.2.1
   ATP + H2O → ADP + H+ + phosphate  (system)
   Genes: CKV63_RS00885 or CKV63_RS01510 or CKV63_RS01785 or CKV63_RS04045 or CKV63_RS04050 or CKV63_RS04055

220. transport of L-alanine
   ⇌
   Genes: CKV63_RS08380
   Evidence: PMID 15221223

221. TatABCE protein export complex
   →
   Genes: tatC

222. fosfomycin:H+ antiporter
   ⇌
   Genes: CKV63_RS00785 or CKV63_RS01145 or CKV63_RS08340

223. glycine betaine ABC transporter
   ATP + H2O → ADP + H+ + phosphate  (system)
   Genes: CKV63_RS08640

224. alkyl hydroperoxide reductase
   Alkyl-Hydro-Peroxides + NADH + H+ → Alcohols + NAD+ + H2O  (system)
   Genes: ahpC

225. chenodeoxycholate efflux pump
   →
   Genes: CKV63_RS05100 or CKV63_RS05105

226. transport of glutamate
   ⇌
   Genes: CKV63_RS03195

227. tryptophan synthase, EC 4.2.1.20
   (1S,2R)-1-C-(indol-3-yl)glycerol 3-phosphate + L-serine → D-glyceraldehyde 3-phosphate + L-tryptophan + H2O  (system)
   Genes: trpB

228. coproheme III oxidative decarboxylase
   coproheme III + 2 hydrogen peroxide + 2 H+ → 2 CO2 + ferroheme b + 4 H2O  (system)
   Genes: hemQ

229. transport of lipopolysaccharide
   ATP + H2O → ADP + H+ + phosphate  (system)
   Genes: lptB

230. endolytic murein transglycosylase, EC 4.2.2.n2
   a nascent peptidoglycan (meso-DAP containing) → a mature peptidoglycan strand with 1,6-anhydro-MurNAc terminus + a nascent peptidoglycan (meso-DAP containing) with GlcNAc terminus  (system)
   Genes: mltG

231. peptidyl-prolyl cis-trans isomerase;Peptidyl-prolyl cis-trans isomerase B, EC 5.2.1.8
   Peptidylproline (omega=180) ⇌ Peptidylproline (omega=0)  (system)
   Genes: tig or CKV63_RS08185

232. selenocysteine lyase, EC 4.4.1.16
   A(H2) + L-selenocysteine → an oxidized electron carrier + L-alanine + 2 H+ + selenide  (system)
   Genes: CKV63_RS05235 or CKV63_RS01705

233. ribonucleoside-diphosphate kinase;nucleoside diphosphate kinase, EC 2.7.4.6
   ATP + Nucleoside-Diphosphates → ADP + Nucleoside-Triphosphates  (system)
   Genes: ndk

234. nucleoside triphosphate pyrophosphohydrolase, EC 3.6.1.9
   Nucleoside-Triphosphates + H2O → Nucleoside-Monophosphates + diphosphate + H+  (system)
   Genes: mazG

235. methylthioalkylmalate dehydrogenase, EC 1.1.1.85
   3-[(7'-methylsulfanyl)heptyl]malate + NAD+ → CO2 + 10-(methylsulfanyl)-2-oxodecanoate + NADH  (system)
   Genes: leuB

236. methylthioalkylmalate dehydrogenase, EC 1.1.1.85
   3-[(6'-methylsulfanyl)hexyl]malate + NAD+ → CO2 + 9-(methylsulfanyl)-2-oxononanoate + NADH  (system)
   Genes: leuB

237. methylthioalkylmalate dehydrogenase, EC 1.1.1.85
   3-[(5'-methylsulfanyl)pentyl]malate + NAD+ → CO2 + 8-(methylsulfanyl)-2-oxooctanoate + NADH  (system)
   Genes: leuB

238. methylthioalkylmalate dehydrogenase, EC 1.1.1.85
   3-[(4'-methylsulfanyl)butyl]malate + NAD+ → CO2 + 7-(methylsulfanyl)-2-oxoheptanoate + NADH  (system)
   Genes: leuB

239. methylthioalkylmalate dehydrogenase, EC 1.1.1.85
   3-[(3'-methylsulfanyl)propyl]malate + NAD+ → CO2 + 6-(methylsulfanyl)-2-oxohexanoate + NADH  (system)
   Genes: leuB

240. L(+)-tartrate dehydratase, EC 4.2.1.32
   L-tartrate → oxaloacetate + H2O  (system)
   Genes: CKV63_RS07880 or ttdB or ttdA

241. protein methylthiotransferase, EC 2.8.4.4
   A(H2) + Asp(-) + 2 S-Adenosyl-L-methionine + S-sulfanyl-[sulfur acceptor] → S-adenosyl-L-homocysteine + an oxidized electron carrier + 5'-deoxyadenosine + L-methionine + 2 H+ + 3-(methylsulfanyl)-L-aspartate residue + Unsulfurated-Sulfur-Acceptors  (system)
   Genes: rimO

242. cysteine desulfurtrase;cysteine desulfurase;L-cysteine desulfurase, EC 2.8.1.7
   L-cysteine + Unsulfurated-Sulfur-Acceptors → L-alanine + S-sulfanyl-[sulfur acceptor]  (system)
   Genes: CKV63_RS05235 or CKV63_RS01705

243. isopentenyl-adenosine tRNA methylthiolase, EC 2.8.4.3
   2-methylthio-N-dimethylallyladenosine37 in tRNA + A(H2) + 2 S-Adenosyl-L-methionine + S-sulfanyl-[sulfur acceptor] → S-adenosyl-L-homocysteine + an oxidized electron carrier + 5'-deoxyadenosine + 2-methylsulfanyl-N6-dimethylallyladenosine37 in tRNA + L-methionine + 2 H+ + Unsulfurated-Sulfur-Acceptors  (system)
   Genes: miaB or mtaB

244. protein-methionine-S-oxide reductase, EC 1.8.4.12
   Ox-Thioredoxin + Protein-L-methionine + H2O ⇌ (2S)-2-amino-4-[(R)-methylsulfinyl]butanoic acid residue + Red-Thioredoxin  (system)
   Genes: msrB

245. peroxiredoxin;lipid hydroperoxide peroxidase;thiol peroxidase, EC 1.11.1.15
   Alkyl-Hydro-Peroxides + Red-Thioredoxin → Alcohols + Ox-Thioredoxin + H2O  (system)
   Genes: tpx
   Evidence: PMID 12033427

246. methionine sulfoxide reductase;methionine-(R)-sulfoxide reductase, EC 1.8.4.14
   L-methionine-(R)-S-oxide + Red-Thioredoxin → L-methionine + Ox-Thioredoxin + H2O  (system)
   Genes: msrB

247. electron transfer flavoprotein-ubiquinone oxidoreductase, EC 1.5.5.1
   ETF-Reduced + UQ → ETF-Oxidized + H+ + UQH2  (system)
   Genes: CKV63_RS00385

248. ubiquinol:hydrogen peroxide oxidoreductase
   hydrogen peroxide + UQH2 → UQ + 2 H2O  (system)
   Genes: cydB

Genes: larA, CKV63_RS04245, CKV63_RS04430, CKV63_RS00405, hcp, mmuM, CKV63_RS01480, trmL, CKV63_RS08475, CKV63_RS07035, guaA, CKV63_RS06625, CKV63_RS03775, CKV63_RS08550, CKV63_RS05325, thrB, CKV63_RS02195, rimO, meaB, typA, CKV63_RS03200, der, rsgA, lepA, era, tuf, hypB, yfbR, CKV63_RS09200, CKV63_RS00905, CKV63_RS08460, CKV63_RS06265, miaB, mtaB, CKV63_RS04660, CKV63_RS00770, CKV63_RS00890, prmC, CKV63_RS06010, CKV63_RS02005, fsa, CKV63_RS05235, CKV63_RS01705, ligA, cydD, CKV63_RS02495, CKV63_RS07875, WP_071840070.1, CKV63_RS07575, cobU, CKV63_RS09460, CKV63_RS08825, ychF, CKV63_RS08220, CKV63_RS09425, CKV63_RS02185, pflA, CKV63_RS03785, ilvA, sdaAA, hypF, dpaL, nth, map, def, CKV63_RS03670, cobI, CKV63_RS05760, CKV63_RS05780, msrB, CKV63_RS00385, CKV63_RS01375, pepT, CKV63_RS09130, tpx, CKV63_RS02575, wbaP, CKV63_RS04015, CKV63_RS05850, CKV63_RS06295, CKV63_RS08440, CKV63_RS04230, CKV63_RS04655, hypE, CKV63_RS06060, pth, trmD, truA, dusB, CKV63_RS00600, CKV63_RS02465, CKV63_RS02490, CKV63_RS00440, CKV63_RS02470, CKV63_RS02475, CKV63_RS02480, CKV63_RS08380, CKV63_RS05100, CKV63_RS05105, fmt, CKV63_RS00425, CKV63_RS08050, CKV63_RS08055, CKV63_RS08060, nikC, nikB, mrdA, WP_042466817.1, CKV63_RS04315, tadA, CKV63_RS01195, CKV63_RS04010, CKV63_RS08670, potE, rsmI, rlmN, CKV63_RS00040, rsmA, CKV63_RS00050, cydB, CKV63_RS00990, CKV63_RS00315, CKV63_RS00340, rsmH, rsmB, CKV63_RS09245, CKV63_RS03905, CKV63_RS01520, rlmD, rsmG, CKV63_RS04710, CKV63_RS06960, rlmB, CKV63_RS09120, nhaA, larE, CKV63_RS05950, CKV63_RS07380, CKV63_RS02130, CKV63_RS08480, CKV63_RS08245, CKV63_RS00595, CKV63_RS01290, CKV63_RS01295, CKV63_RS01300, CKV63_RS02060, CKV63_RS02125, ftsE, CKV63_RS03385, CKV63_RS03390, CKV63_RS03380, CKV63_RS03395, CKV63_RS02600, CKV63_RS08350, CKV63_RS03940, feoB, CKV63_RS03620, CKV63_RS08495, CKV63_RS00730, brnQ, CKV63_RS06205, CKV63_RS01515, cobO, CKV63_RS04610, CKV63_RS00435, CKV63_RS00530, rbsB, CKV63_RS00535, CKV63_RS01010, CKV63_RS07355, CKV63_RS00345, CKV63_RS00995, CKV63_RS01635, CKV63_RS05790, CKV63_RS08725, CKV63_RS08235, CKV63_RS01670, CKV63_RS06435, CKV63_RS06555, CKV63_RS08700, CKV63_RS02660, CKV63_RS07535, sstT, CKV63_RS01630, uraA, CKV63_RS08225, CKV63_RS00420, WP_012863834.1, CKV63_RS03235, WP_042466709.1, CKV63_RS06940, CKV63_RS06945, WP_012864688.1, CKV63_RS07715, CKV63_RS08635, CKV63_RS01315, CKV63_RS03820, CKV63_RS07185, CKV63_RS07530, CKV63_RS08740, pgtP, CKV63_RS07505, CKV63_RS00320, CKV63_RS05795, CKV63_RS06870, CKV63_RS06875, CKV63_RS08730, CKV63_RS05875, hemE, CKV63_RS04175, CKV63_RS01100, putP, CKV63_RS03420, CKV63_RS08705, leuB, CKV63_RS00670, modA, modB, CKV63_RS01555, CKV63_RS06865, CKV63_RS06855, nrdG, citF, CKV63_RS00885, CKV63_RS01510, CKV63_RS01785, CKV63_RS04045, CKV63_RS04050, CKV63_RS04055, tatC, CKV63_RS00785, CKV63_RS01145, CKV63_RS08340, CKV63_RS08640, ahpC, CKV63_RS03195, trpB, hemQ, lptB, mltG, tig, CKV63_RS08185, CKV63_RS04820, mazG, ndk, CKV63_RS07880, ttdB, ttdA